Metabolite Repair in Escherichia coli (genome 562.29101)
Subsystem of BiGGr 562_29101, a genome-scale metabolic model of Escherichia coli (genome 562.29101). It holds 8 reactions and 2 genes.
The model file names no subsystems; reactions are grouped by the subsystem or pathway that their identifiers have in BiGG, VMH, KEGG or MetaCyc, so a group may be only a fragment of its pathway.

- ADP(3-) + (S)-NADPHX(4-) -> adenosine 5'-monophosphate(2-) + hydron + NADPH(4-) + phosphate in the cytosol. NADPHX dehydratase, encoded by HEONIOLP_03577.
- H2O + NADPH(4-) -> (R)-NADPHX(4-) in the cytosol. NADPH hydratase, encoded by HEONIOLP_05113.
- (R)-NADPHX(4-) <-> (S)-NADPHX(4-) in the cytosol. NADPHX epimerase, encoded by HEONIOLP_03577.
- H2O + NADPH(4-) -> (S)-NADPHX(4-) in the cytosol. NADPH hydratase, encoded by HEONIOLP_05113.
- H2O + NADH(2-) -> (R)-NADHX(2-) in the cytosol. NADH hydratase, encoded by HEONIOLP_05113.
- (S)-NADHX(2-) <-> (R)-NADHX(2-) in the cytosol. NADHX epimerase, encoded by HEONIOLP_03577.
- ADP(3-) + (S)-NADHX(2-) -> adenosine 5'-monophosphate(2-) + hydron + NADH(2-) + phosphate in the cytosol. NADHX dehydratase, encoded by HEONIOLP_03577.
- H2O + NADH(2-) -> (S)-NADHX(2-) in the cytosol. NADH hydratase, encoded by HEONIOLP_05113.

Genes: HEONIOLP_03577, HEONIOLP_05113